Nucleotide interconversion in Fusobacterium gonidiaformans 3-1-5R
Subsystem of AGORA 1.03 Fusobacterium gonidiaformans 3-1-5R, a genome-scale metabolic model of Fusobacterium gonidiaformans 3-1-5R. It holds 51 reactions and 18 genes.

reaction | equation | compartment | EC | gene rule | PMID
ADK1: Adenylate Kinase | AMP + ATP <=> 2 ADP | cytosol | 2.7.4.3 | 469605.3.peg.1794 | -
ADK3: Adentylate Kinase (GTP) | AMP + GTP <=> ADP + GDP | cytosol | 2.7.4.10, 2.7.4.4 | 469605.3.peg.1794 | -
ADPRDP: ADPribose Diphosphatase | ADPribose + H2O => AMP + 2 H+ + alpha-D-Ribose 5-phosphate | cytosol | 3.6.1.13 | 469605.3.peg.192 | -
ADSS: Adenylosuccinate Synthase | L-aspartate(1-) + GTP + IMP => N6-(1,2-Dicarboxyethyl)-AMP + GDP + 2 H+ + phosphate | cytosol | 6.3.4.4 | 469605.3.peg.802 | -
BPNT: 3, 5-Bisphosphate Nucleotidase | H2O + adenosine 3,5-bismonophosphate(4-) => AMP + phosphate | cytosol | 3.1.3.7, 3.1.3.97 | - | -
CYTDK1: ATPcytidine 5-Phosphotransferase | ATP + Cytidine => ADP + CMP + H+ | cytosol | 2.7.1.213, 2.7.1.48 | 469605.3.peg.287 | -
CYTDK2: cytidine kinase (GTP) | Cytidine + GTP => CMP + GDP + H+ | cytosol | 2.7.1.213, 2.7.1.48 | 469605.3.peg.287 | -
CYTK1: Cytidylate Kinase (CMP) | ATP + CMP <=> ADP + CDP | cytosol | 2.7.4.14, 2.7.4.25 | 469605.3.peg.799 | -
ADK5: adenylate kinase (CTP) | AMP + CTP <=> ADP + CDP | cytosol | - | 469605.3.peg.1794 | -
NDPK3: Nucleoside-Diphosphate Kinase (ATP:CDP) | ATP + CDP <=> ADP + CTP | cytosol | 2.7.4.6 | - | -
RNTR3: ribonucleoside-triphosphate reductase (CTP) | CTP + Reduced thioredoxin => dCTP + H2O + Oxidized thioredoxin | cytosol | 1.17.4.2 | 469605.3.peg.568 | -
ADK8: adenylate kinase (dCTP) | AMP + dCTP <=> ADP + dCDP | cytosol | - | 469605.3.peg.1794 | -
CYTK2: Cytidylate Kinase (dCMP) | ATP + dCMP <=> ADP + dCDP | cytosol | 2.7.4.13, 2.7.4.14, 2.7.4.25 | 469605.3.peg.799 | -
NDPK7: Nucleoside-Diphosphate Kinase (ATP:dCDP) | ATP + dCDP <=> ADP + dCTP | cytosol | 2.7.4.6 | - | -
RNDR3: Ribonucleoside-Diphosphate Reductase (CDP) | CDP + Reduced thioredoxin => dCDP + H2O + Oxidized thioredoxin | cytosol | 1.17.4.1 | 469605.3.peg.1717 and 469605.3.peg.1718 | -
DGK1: Deoxyguanylate Kinase (dGMP:ATP) | ATP + dGMP <=> ADP + dGDP | cytosol | 2.7.4.12, 2.7.4.13, 2.7.4.8 | 469605.3.peg.1537 | -
ADK9: adenylate kinase (dGTP) | AMP + dGTP <=> ADP + dGDP | cytosol | - | 469605.3.peg.1794 | -
NDPK5: Nucleoside-Diphosphate Kinase (ATP:dGDP) | ATP + dGDP <=> ADP + dGTP | cytosol | 2.7.4.6 | - | -
NTPTP1: Nucleoside triphosphate tripolyhydrolase | dGTP + H2O => Deoxyguanosine + triphosphate(5-) | cytosol | 3.1.5.1 | 469605.3.peg.1027 | -
ADK2: adenylate kinase (Inorganic triphosphate) | AMP + triphosphate(5-) <=> ADP + Diphosphate | cytosol | 2.7.4.3 | 469605.3.peg.1794 | -
DURIPP: Deoxyuridine Phosphorylase | Deoxyuridine + phosphate <=> 2-Deoxy-D-ribose 1-phosphate + uracil | cytosol | 2.4.2.1, 2.4.2.2, 2.4.2.3 | 469605.3.peg.1408 or 469605.3.peg.1710 | -
IMPD: IMP Dehydrogenase | H2O + IMP + NAD+ => H+ + NADH + Xanthosine 5-phosphate | cytosol | 1.1.1.205 | 469605.3.peg.1781 | -
GMPS2: GMP Synthase | ATP + L-glutamine + H2O + Xanthosine 5-phosphate => AMP + L-glutamate(1-) + GMP + 2 H+ + Diphosphate | cytosol | 6.3.5.2 | 469605.3.peg.758 and 469605.3.peg.759 | -
GK1: Guanylate Kinase (GMP:ATP) | ATP + GMP <=> ADP + GDP | cytosol | 2.7.4.8 | 469605.3.peg.1537 | -
GK2: guanylate kinase (GMPdATP) | dATP + GMP <=> dADP + GDP | cytosol | 2.7.4.8 | 469605.3.peg.1537 | -
ADK7: adenylate kinase (dATP) | AMP + dATP <=> ADP + dADP | cytosol | - | 469605.3.peg.1794 | -
NDPK8: Nucleoside-Diphosphate Kinase (ATP:dADP) | ATP + dADP <=> ADP + dATP | cytosol | 2.7.4.6 | - | -
r0345: ATP:AMP Phosphotransferase Ec:2.7.4.11 | ATP + dAMP(2-) <=> ADP + dADP | cytosol | - | 469605.3.peg.1794 | -
NDPK1: Nucleoside-Diphosphate Kinase (ATP:GDP) | ATP + GDP <=> ADP + GTP | cytosol | 2.7.4.6 | - | -
NDPK2: Nucleoside-Diphosphate Kinase (ATP:UDP) | ATP + UDP <=> ADP + UTP | cytosol | 2.7.4.6 | - | -
CTPS1: CTP Synthase (NH3) | ATP + Ammonium + UTP => ADP + CTP + 2 H+ + phosphate | cytosol | 6.3.4.2 | - | -
CYTDK4: UTPcytidine 5-phosphotransferase | Cytidine + UTP => CMP + H+ + UDP | cytosol | - | 469605.3.peg.287 | -
RNTR4: ribonucleoside-triphosphate reductase (UTP) | Reduced thioredoxin + UTP => dUTP + H2O + Oxidized thioredoxin | cytosol | 1.17.4.2 | 469605.3.peg.568 | -
ADK11: adenylate kinase (dUTP) | AMP + dUTP <=> ADP + dUDP | cytosol | - | 469605.3.peg.1794 | -
NDPK6: Nucleoside-Diphosphate Kinase (ATP:dUDP) | ATP + dUDP <=> ADP + dUTP | cytosol | 2.7.4.6 | - | -
URIDK3: ATP:dUMP Phosphotransferase | ATP + dUMP <=> ADP + dUDP | cytosol | - | 469605.3.peg.1761 | -
UTPATPT: Uridine triphosphate:AMP phosphotransferase | AMP + UTP <=> ADP + UDP | cytosol | - | 469605.3.peg.1794 | -
PUNP1: Purine-Nucleoside Phosphorylase (Adenosine) | Adenosine + phosphate <=> Adenine + alpha-D-Ribose 1-phosphate | cytosol | 2.4.2.1 | 469605.3.peg.1710 | -
PUNP7: Purine-Nucleoside Phosphorylase (Xanthosine) | phosphate + xanthosine <=> alpha-D-Ribose 1-phosphate + Xanthine | cytosol | 2.4.2.-, 2.4.2.1 | 469605.3.peg.1710 | -
RNDR1: Ribonucleoside-Diphosphate Reductase (ADP) | ADP + Reduced thioredoxin => dADP + H2O + Oxidized thioredoxin | cytosol | 1.17.4.1 | 469605.3.peg.1717 and 469605.3.peg.1718 | -
RNDR2: Ribonucleoside-Diphosphate Reductase (GDP) | GDP + Reduced thioredoxin => dGDP + H2O + Oxidized thioredoxin | cytosol | 1.17.4.1 | 469605.3.peg.1717 and 469605.3.peg.1718 | -
RNDR4: Ribonucleoside-Diphosphate Reductase (UDP) | Reduced thioredoxin + UDP => dUDP + H2O + Oxidized thioredoxin | cytosol | 1.17.4.1 | 469605.3.peg.1717 and 469605.3.peg.1718 | -
RNTR1: ribonucleoside-triphosphate reductase (ATP) | ATP + Reduced thioredoxin => dATP + H2O + Oxidized thioredoxin | cytosol | 1.17.4.2 | 469605.3.peg.568 | -
RNTR2: ribonucleoside-triphosphate reductase (GTP) | GTP + Reduced thioredoxin => dGTP + H2O + Oxidized thioredoxin | cytosol | 1.17.4.2 | 469605.3.peg.568 | -
TMDS: Thymidylate Synthase | dUMP + 5,10-Methylenetetrahydrofolate => 7,8-Dihydrofolate + dTMP | cytosol | 2.1.1.45 | 469605.3.peg.19 | -
DTMPK: DTMP Kinase | ATP + dTMP => ADP + dTDP | cytosol | 2.7.4.12, 2.7.4.13, 2.7.4.9 | 469605.3.peg.1755 | -
ADK10: adenylate kinase (dTTP) | AMP + dTTP <=> ADP + dTDP | cytosol | - | 469605.3.peg.1794 | -
NDPK4: Nucleoside-Diphosphate Kinase (ATP:dTDP) | ATP + dTDP <=> ADP + dTTP | cytosol | 2.7.4.6 | - | -
UMPK: UMP Kinase | ATP + UMP <=> ADP + UDP | cytosol | 2.7.4.14, 2.7.4.22, 2.7.4.4 | 469605.3.peg.1761 | -
CYTDK3: ITPcytidine 5-phosphotransferase | Cytidine + ITP(3-) => CMP + H+ + IDP(3-) | cytosol | - | 469605.3.peg.799 | -
NDPK9: Nucleoside-Diphosphate Kinase (ATP:IDP) | ATP + IDP(3-) <=> ADP + ITP(3-) | cytosol | 2.7.4.6 | - | -